bile acid biosynthesis, neutral pathway in an organism or community that the file does not name
Subsystem of filtered-Reactions.tbl (DriesClose/Validation-PaRMMoSaHN), a genome-scale metabolic model of an organism or community that the file does not name. It holds 3 reactions.

1. 3alpha,7alpha,12alpha-trihydroxy-5beta-cholanoyl-CoA:propanoyl-CoA C-acyltransferase, EC 2.3.1.176, 2.3.1.154
   Propionyl-CoA + Choloyl-CoA ⇌ CoA + 3alpha,7alpha,12alpha-Trihydroxy-5beta-24-oxocholestanoyl-CoA  (cytosol)

2. 4,8,12-Trimethyltridecanoyl-CoA:propanoyl-CoA C2-4,8,12-trimethyltridecanoyltransferase, EC 2.3.1.176, 2.3.1.154
   Propionyl-CoA + 4,8,12-Trimethyltridecanoyl-CoA ⇌ CoA + 3-Oxopristanoyl-CoA  (cytosol)

3. Propanoyl-CoA:acetyl-CoA C-acyltransferase, EC 2.3.1.176, 2.3.1.154
   Propionyl-CoA + Chenodeoxycholoyl-CoA ⇌ CoA + 3alpha,7alpha-Dihydroxy-5beta-24-oxocholestanoyl-CoA  (cytosol)